2702.171 (emmamglass/bacterialvaginosis_interactions): Riboflavin metabolism
Organism: Gardnerella vaginalis
4 reactions and 3 genes.
The model file names no subsystems; reactions are grouped by the subsystem or pathway that their identifiers have in BiGG, VMH, KEGG or MetaCyc, so a group may be only a fragment of its pathway.
The model names genes by KEGG entries, such as sbr:SY1_23010. These are probably homologs, not this organism's own genes.

1. ATP:riboflavin 5'-phosphotransferase (rxn32424_c), EC 2.7.1.26
   Riboflavin + ATP <=> FMN + ADP  (cytosol)
   Genes: sbr:SY1_23010 or gva:HMPREF0424_0288

2. ATP:FMN adenylyltransferase (rxn33129_c), EC 2.7.7.2
   ATP + FMN => FAD + PPi  (cytosol)
   Genes: sbr:SY1_23010 or gva:HMPREF0424_0288

3. 5-amino-6-(5-phosphoribitylamino)uracil phosphatase (rxn31834_c), EC 3.1.3.-, 3.1.3.104
   5-Amino-6--5-phosphoribitylaminouracil + H2O => 4--1-D-Ribitylamino-5-aminouracil + Phosphate  (cytosol)
   Genes: lbw:C3V36_08805

4. FAD nucleotidohydrolase (rxn00121_c), EC 3.6.1.18, 3.6.1.9
   FAD + H2O => FMN + AMP + 2 H+  (cytosol)

Genes: sbr:SY1_23010, gva:HMPREF0424_0288, lbw:C3V36_08805